Phenylpropanoid biosynthesis in Salmonella enterica subsp. enterica serovar Typhimurium str. T000240
Subsystem of Path2Models BMID000000141853, a genome-scale metabolic model of Salmonella enterica subsp. enterica serovar Typhimurium str. T000240. It holds 4 reactions and 2 genes.
The model assigns no subsystems; reactions are grouped by the KEGG pathway of their KEGG reaction, so a group may be only a fragment of its pathway. Arrows are two-way because the pipeline did not curate directions.

- 4-hydroxycinnamyl alcohol ⇌ p-hydroxyphenyl lignin in the intracellular. Donor:hydrogen-peroxide oxidoreductase (EC 1.11.1.21, 1.11.1.7), encoded by STMDT12_C42550.
- coniferol ⇌ guaiacyl lignin in the intracellular. Donor:hydrogen-peroxide oxidoreductase (EC 1.11.1.21, 1.11.1.7), encoded by STMDT12_C42550.
- sinapyl alcohol ⇌ syringal lignin in the intracellular. Donor:hydrogen-peroxide oxidoreductase (EC 1.11.1.21, 1.11.1.7), encoded by STMDT12_C42550.
- H2O + cis-beta-D-glucosyl-2-hydroxycinnamate ⇌ cis-2-coumarate + D-glucopyranose in the intracellular. beta-D-Glucosyl-2-coumarinate glucohydrolase (EC 3.2.1.21), encoded by STMDT12_C21880.

Genes: STMDT12_C42550, STMDT12_C21880